149016.0 (lanl/friendlyNets): Pentose and glucuronate interconversions
Organism: Streptococcus urinalis
7 reactions and 7 genes.
The model file names no subsystems; reactions are grouped by the subsystem or pathway that their identifiers have in BiGG, VMH, KEGG or MetaCyc, so a group may be only a fragment of its pathway.

1. L-ribulose-5-phosphate 4-epimerase (rxn04082_c0), EC 5.1.3.4
   L-ribulose-5-phosphate <=> D-Xylulose5-phosphate  (cytosol)
   Genes: VEF31035.1

2. UTP:alpha-D-glucose-1-phosphate uridylyltransferase (rxn00213_c0), EC 2.7.7.9
   UTP + Glucose-1-phosphate => PPi + UDP-glucose  (cytosol)
   Genes: VEF31070.1

3. UDP-glucose:NAD+ 6-oxidoreductase (rxn00211_c0), EC 1.1.1.22
   2 NAD + H2O + UDP-glucose <=> 2 NADH + UDPglucuronate + 3 H+  (cytosol)
   Genes: VEF32681.1

4. 3-dehydro-L-gulonate-6-phosphate carboxy-lyase (rxn04928_c0), EC 4.1.1.85
   3-keto-L-gulonate-6-phosphate + H+ => L-Xylulose 5-phosphate + CO2  (cytosol)
   Genes: VEF31033.1

5. L-ribulose-5-phosphate 3-epimerase (rxn02321_c0), EC 5.-.-.-, 5.1.3.1, 5.1.3.22
   L-ribulose-5-phosphate <=> L-Xylulose 5-phosphate  (cytosol)
   Genes: VEF31034.1

6. 2-Dehydro-3-deoxy-D-gluconate:NAD+ 5-oxidoreductase (rxn01124_c0), EC 1.1.1.125, 1.1.1.127
   2-keto-3-deoxygluconate + NAD <=> 2,5-Diketo-3-deoxy-D-gluconate + NADH + H+  (cytosol)
   Genes: VEF31201.1

7. L-Arabitol:NADP+ 1-oxidoreductase (rxn01291_c0), EC 1.1.1.21
   L-Lyxitol + NADP <=> L-Arabinose + NADPH + H+  (cytosol)
   Genes: VEF31827.1

Genes: VEF32681.1, VEF31035.1, VEF31070.1, VEF31033.1, VEF31201.1, VEF31034.1, VEF31827.1